Organism: Homo sapiens
Category: Metabolic

Steps
1. NADH + Dihydroxyacetone phosphate + Hydrogen Ion => NAD + Glycerol 3-phosphate; enzyme: Glycerol-3-phosphate dehydrogenase [NAD(+)], cytoplasmic (GPD1)
2. Octanoyl-CoA + Glycerol 3-phosphate => Coenzyme A + LPA(8:0/0:0); enzyme: Glycerol-3-phosphate acyltransferase 1, mitochondrial (GPAM)
3. LPA(8:0/0:0) + Lauroyl-CoA => Coenzyme A + PA(8:0/12:0); enzyme: 1-acyl-sn-glycerol-3-phosphate acyltransferase alpha (AGPAT1)
4. PA(8:0/12:0) + Water => DG(8:0/12:0/0:0) + Phosphate; enzyme: Phosphatidate phosphatase LPIN1 (LPIN1)
5. DG(8:0/12:0/0:0) + Isodocosanoyl-CoA => Coenzyme A + TG(8:0/12:0/i-22:0); enzyme: Diacylglycerol O-acyltransferase 1 (DGAT1)

Linked pathways
Glycolysis via Dihydroxyacetone phosphate

Proteins
Glycerol-3-phosphate acyltransferase 1, mitochondrial (GPAM, Q9HCL2); Glycerol-3-phosphate dehydrogenase [NAD(+)], cytoplasmic (GPD1, P21695); 1-acyl-sn-glycerol-3-phosphate acyltransferase alpha (AGPAT1, Q99943); Diacylglycerol O-acyltransferase 1 (DGAT1, O75907); Phosphatidate phosphatase LPIN1 (LPIN1, Q14693)

Metabolites
Coenzyme A; DG(8:0/12:0/0:0); Dihydroxyacetone phosphate; Glycerol 3-phosphate; Hydrogen Ion; Isodocosanoyl-CoA; LPA(8:0/0:0); Lauroyl-CoA; NAD; NADH; Octanoyl-CoA; PA(8:0/12:0); Phosphate; TG(8:0/12:0/i-22:0); Water

Summary
A triglyceride (TG, triacylglycerol, TAG, or triacylglyceride) is an ester derived from glycerol and three fatty acids. Triglycerides are the main constituents of body fat in humans and other animals, as well as vegetable fat. They are also present in the blood to enable the bidirectional transference of adipose fat and blood glucose from the liver, and are a major component of human skin oils. (Wikipedia) De novo biosynthesis of triglycerides is also known as the phosphatidic acid pathway, and it is mainly associated with the liver and adipose tissue. All membrane-localized enzymes are coloured dark green in the image. First, dihydroxyacetone phosphate (or glycerone phosphate) from glycolysis is used by the cytosolic enzyme glycerol-3-phosphate dehydrogenase [NAD(+)] to synthesize sn-glycerol 3-phosphate. Second, the mitochondrial outer membrane enzyme glycerol-3-phosphate acyltransferase esterifies an acyl-group to the sn-1 position of sn-glycerol 3-phosphate to form 1-acyl-sn-glycerol 3-phosphate (lysophosphatidic acid or LPA). The next three steps are localized to the endoplasmic reticulum membrane. The enzyme 1-acyl-sn-glycerol-3-phosphate acyltransferase converts LPA into phosphatidic acid (1,2-diacyl-sn-glycerol 3-phosphate) by esterifying an acyl-group to the sn-2 position of the glycerol backbone. Next, magnesium-dependent phosphatidate phosphatase catalyzes the conversion of phosphatidic acid into diacylglycerol. Last, the enzyme diacylglycerol O-acyltransferase synthesizes triacylglycerol from diacylglycerol and a fatty acyl-CoA.

References
PMID 18238778, PMID 21873652, PMID 16214399, PMID 8944226, PMID 24549054, PMID 7772607, PMID 14702039, PMID 17974005

Pathway: De Novo Triacylglycerol Biosynthesis TG(8:0/12:0/i-22:0) (SMP0037183, PW038086)